One subsystem of iECs_1301 (pascalaldo/bigg_models_data), a genome-scale metabolic model of an organism or community that the file does not name: 271 reactions and 7 genes (part 1 of 2).

- (R)-Propane-1,2-diol [extracellular space] <-> (R)-Propane-1,2-diol [periplasm]. (R)-Propane-1,2-diol transport via diffusion (extracellular to periplasm), encoded by ECs0268 or ECs1012 or ompN or ECs3104.
- (S)-Propane-1,2-diol [extracellular space] <-> (S)-Propane-1,2-diol [periplasm]. (S)-Propane-1,2-diol transport via diffusion (extracellular to periplasm), encoded by ECs0268 or ECs1012 or ompN or ECs3104.
- 2',3'-Cyclic AMP [extracellular space] <-> 2',3'-Cyclic AMP [periplasm]. 23cAMP transport via diffusion (extracellular to periplasm), encoded by ECs0268 or ECs1012 or ompN or ECs3104.
- 2',3'-Cyclic CMP [extracellular space] <-> 2',3'-Cyclic CMP [periplasm]. 23cCMP transport via diffusion (extracellular to periplasm), encoded by ECs0268 or ECs1012 or ompN or ECs3104.
- 2',3'-Cyclic GMP [extracellular space] <-> 2',3'-Cyclic GMP [periplasm]. 23cGMP transport via diffusion (extracellular to periplasm), encoded by ECs0268 or ECs1012 or ompN or ECs3104.
- 2',3'-Cyclic UMP [extracellular space] <-> 2',3'-Cyclic UMP [periplasm]. 23cUMP transport via diffusion (extracellular to periplasm), encoded by ECs0268 or ECs1012 or ompN or ECs3104.
- 2,3-diaminopropionate [extracellular space] <-> 2,3-diaminopropionate [periplasm]. 2,3-diaminopropionate transport via diffusion, encoded by ECs0268 or ECs1012 or ompN or ECs3104.
- meso-2,6-Diaminoheptanedioate [extracellular space] <-> meso-2,6-Diaminoheptanedioate [periplasm]. meso-2,6-Diaminoheptanedioate transport via diffusion (extracellular to periplasm), encoded by ECs0268 or ECs1012 or ompN or ECs3104.
- 3,4-Dihydroxyphenylacetaldehyde [extracellular space] <-> 3,4-Dihydroxyphenylacetaldehyde [periplasm]. dihydroxyphenylacetaldehyde transport via diffusion (extracellular to periplasm), encoded by ECs0268 or ECs1012 or ompN or ECs3104.
- 3'-AMP [extracellular space] <-> 3'-AMP [periplasm]. 3AMP transport via diffusion (extracellular to periplasm), encoded by ECs0268 or ECs1012 or ompN or ECs3104.
- 3'-cmp [extracellular space] <-> 3'-cmp [periplasm]. 3CMP transport via diffusion (extracellular to periplasm), encoded by ECs0268 or ECs1012 or ompN or ECs3104.
- 3'-GMP [extracellular space] <-> 3'-GMP [periplasm]. 3GMP transport via diffusion (extracellular to periplasm), encoded by ECs1012 or ompN or ECs3104 or ECs0268.
- 3-Hydroxypropanoate [extracellular space] <-> 3-Hydroxypropanoate [periplasm]. 3-hydroxypropionate transport via diffusion (extracellular to periplasm), encoded by ompN or ECs1012 or ECs3104 or ECs0268.
- L-alanine-D-glutamate-meso-2,6-diaminoheptanedioate [extracellular space] <-> L-alanine-D-glutamate-meso-2,6-diaminoheptanedioate [periplasm]. LalaDgluMdap (tripeptide) transport via diffusion (extracellular to periplasm), encoded by ECs0268 or ECs1012 or ompN or ECs3104.
- 3'-UMP [extracellular space] <-> 3'-UMP [periplasm]. 3UMP transport via diffusion (extracellular to periplasm), encoded by ECs0268 or ECs1012 or ompN or ECs3104.
- 4-Hydroxyphenylacetaldehyde [extracellular space] <-> 4-Hydroxyphenylacetaldehyde [periplasm]. 4-hydroxyphenylacetaldehyde transport via diffusion (extracellular to periplasm), encoded by ECs0268 or ECs1012 or ompN or ECs3104.
- L-alanine-D-glutamate-meso-2,6-diaminoheptanedioate-D-alanine [extracellular space] <-> L-alanine-D-glutamate-meso-2,6-diaminoheptanedioate-D-alanine [periplasm]. LalaDgluMdapDala (pentapeptide) transport via diffusion (extracellular to periplasm), encoded by ECs0268 or ECs1012 or ompN or ECs3104.
- 5-Dehydro-D-gluconate [extracellular space] <-> 5-Dehydro-D-gluconate [periplasm]. 5-Dehydro-D-gluconate transport via diffusion (extracellular to periplasm), encoded by ECs0268 or ECs1012 or ECs3104 or ompN.
- 5-Methylthio-D-ribose [extracellular space] <-> 5-Methylthio-D-ribose [periplasm]. 5-Methylthio-D-ribose transport via proton diffusion (extracellular to periplasm), encoded by ompN or ECs1012 or ECs3104 or ECs0268.
- 4-Aminobutanoate [extracellular space] <-> 4-Aminobutanoate [periplasm]. 4-aminobutyrate transport via diffusion (extracellular to periplasm), encoded by ECs0268 or ECs1012 or ompN or ECs3104.
- Acetoacetate [extracellular space] <-> Acetoacetate [periplasm]. acetoacetate transport via diffusion (extracellular to periplasm), encoded by ECs0268 or ECs1012 or ompN or ECs3104.
- Acetaldehyde [extracellular space] <-> Acetaldehyde [periplasm]. acetaldehyde transport via diffusion (extracellular to periplasm), encoded by ECs0268 or ECs1012 or ompN or ECs3104.
- N-Acetyl-D-galactosamine 1-phosphate [extracellular space] <-> N-Acetyl-D-galactosamine 1-phosphate [periplasm]. N-acetyl-D-galactosamine 1-phosphate transport via diffusion (extracellular to periplasm), encoded by ECs0268 or ECs1012 or ompN or ECs3104.
- N-Acetyl-D-galactosamine [extracellular space] <-> N-Acetyl-D-galactosamine [periplasm]. N-acetyl-D-galactosamine transport via diffusion (extracellular to periplasm), encoded by ECs0268 or ECs1012 or ompN or ECs3104.
- N-Acetyl-D-glucosamine 1-phosphate [extracellular space] <-> N-Acetyl-D-glucosamine 1-phosphate [periplasm]. N-acetyl-D-glucosamine 1-phosphate transport via diffusion (extracellular to periplasm), encoded by ECs0268 or ECs1012 or ompN or ECs3104.
- N-Acetyl-D-glucosamine [extracellular space] <-> N-Acetyl-D-glucosamine [periplasm]. N-Acetyl-D-glucosamine transport via diffusion (extracellular to periplasm), encoded by ECs0268 or ECs1012 or ompN or ECs3104.
- N-Acetyl-D-mannosamine [extracellular space] <-> N-Acetyl-D-mannosamine [periplasm]. N-acetyl-D-mannosamine transport via diffusion (extracellular to periplasm), encoded by ECs0268 or ECs1012 or ompN or ECs3104.
- N-Acetylmuramate [extracellular space] -> N-Acetylmuramate [periplasm]. N-acetylmuramate transport via diffusion (extracellular to periplasm), encoded by ECs0268 or ECs1012 or ompN or ECs3104.
- O-Acetyl-L-serine [extracellular space] <-> O-Acetyl-L-serine [periplasm]. O-Acetyl-L-serine transport via diffusion (extracellular to periplasm), encoded by ompN or ECs3104 or ECs0268 or ECs1012.
- Acetate [extracellular space] <-> Acetate [periplasm]. Acetate transport via diffusion (extracellular to periplasm), encoded by ECs0268 or ECs1012 or ompN or ECs3104.
- Adenine [extracellular space] <-> Adenine [periplasm]. adenine transport via diffusion (extracellular to periplasm), encoded by ECs0268 or ECs1012 or ompN or ECs3104.
- Agmatine [extracellular space] <-> Agmatine [periplasm]. agmatine transport via diffusion (extracellular to periplasm), encoded by ECs0268 or ECs1012 or ompN or ECs3104.
- 2-Oxoglutarate [extracellular space] <-> 2-Oxoglutarate [periplasm]. alpha-ketoglutarate transport via diffusion (extracellular to periplasm), encoded by ECs0268 or ECs1012 or ompN or ECs3104.
- D-Alanyl-D-alanine [extracellular space] <-> D-Alanyl-D-alanine [periplasm]. D-alanyl-D-alanine (DalaDala) transport via diffusion (extracellular to periplasm), encoded by ECs0268 or ECs1012 or ompN or ECs3104.
- L-Alanine [extracellular space] <-> L-Alanine [periplasm]. L-alanine transport via diffusion (extracellular to periplasm), encoded by ECs0268 or ECs1012 or ompN or ECs3104.
- Allantoin [extracellular space] <-> Allantoin [periplasm]. allantoin transport via diffusion (extracellular to periplasm), encoded by ECs0268 or ECs1012 or ompN or ECs3104.
- D-Allose [extracellular space] <-> D-Allose [periplasm]. Allose transport via diffusion (extracellular to periplasm), encoded by ECs0268 or ECs1012 or ompN or ECs3104.
- AMP [extracellular space] <-> AMP [periplasm]. AMP transport via diffusion (extracellular to periplasm), encoded by ECs3104 or ECs1012 or ompN or ECs0268.
- N-Acetyl-D-glucosamine(anhydrous)N-Acetylmuramic acid [extracellular space] <-> N-Acetyl-D-glucosamine(anhydrous)N-Acetylmuramic acid [periplasm]. GlcNAc-anhMurNAc transport via diffusion (extracellular to periplasm), encoded by ECs0268 or ECs1012 or ompN or ECs3104.
- Arbutin [extracellular space] -> Arbutin [periplasm]. arbutin transport via diffusion (extracellular to periplasm), encoded by ECs3104 or ompN or ECs0268 or ECs1012.
- L-Arabinose [extracellular space] <-> L-Arabinose [periplasm]. L-arabinose transport via diffusion (extracellular to periplasm), encoded by ECs0268 or ECs1012 or ompN or ECs3104.
- L-Arginine [extracellular space] <-> L-Arginine [periplasm]. L-arginine transport via diffusion (extracellular to periplasm), encoded by ECs0268 or ECs1012 or ompN or ECs3104.
- L-Ascorbate [extracellular space] <-> L-Ascorbate [periplasm]. L-ascorbate transport via diffusion (extracellular to periplasm), encoded by ECs0268 or ECs1012 or ompN or ECs3104.
- L-Asparagine [extracellular space] <-> L-Asparagine [periplasm]. L-asparagine transport via diffusion (extracellular to periplasm), encoded by ECs0268 or ECs1012 or ompN or ECs3104.
- arsenite [extracellular space] <-> arsenite [periplasm]. arsenite transport via diffusion (extracellular to periplasm), encoded by ECs0268 or ECs1012 or ompN or ECs3104.
- L-Aspartate [extracellular space] <-> L-Aspartate [periplasm]. L-aspartate transport via diffusion (extracellular to periplasm), encoded by ECs0268 or ECs1012 or ompN or ECs3104.
- beta-Alanine [extracellular space] <-> beta-Alanine [periplasm]. beta-alanine transport via diffusion (extracellular to periplasm), encoded by ECs0268 or ECs1012 or ompN or ECs3104.
- Biotin [extracellular space] <-> Biotin [periplasm]. Biotin transport via diffusion (extracellular to periplasm), encoded by ECs3104 or ompN or ECs0268 or ECs1012.
- butanesulfonate [extracellular space] <-> butanesulfonate [periplasm]. butanesulfonate transport via diffusion (extracellular to periplasm), encoded by ECs0268 or ECs1012 or ompN or ECs3104.
- Butyrate (n-C4:0) [extracellular space] <-> Butyrate (n-C4:0) [periplasm]. Butyrate transport via diffusion (extracellular to periplasm), encoded by ECs0268 or ECs1012 or ompN or ECs3104.
- Calcium [extracellular space] <-> Calcium [periplasm]. calcium (Ca+2) transport via diffusion (extracellular to periplasm) (EC 3.6.3.8), encoded by ECs0268 or ECs1012 or ompN or ECs3104.
- Cadmium [extracellular space] <-> Cadmium [periplasm]. cadmium (Cd+2) transport via diffusion (extracellular to periplasm), encoded by ECs0268 or ECs1012 or ompN or ECs3104.
- Cys-Gly [extracellular space] <-> Cys-Gly [periplasm]. L-Cysteinylglycine transport via diffusion (extracellular to periplasm), encoded by ECs0268 or ECs1012 or ompN or ECs3104.
- Choline [extracellular space] <-> Choline [periplasm]. choline transport via diffusion (extracellular to periplasm), encoded by ECs0268 or ECs1012 or ompN or ECs3104.
- N,N'-diacetylchitobiose [extracellular space] <-> N,N'-diacetylchitobiose [periplasm]. chitobiose transport via diffusion (extracellular to periplasm), encoded by ECs3104 or ECs1012 or ompN or ECs0268.
- Citrate [extracellular space] <-> Citrate [periplasm]. citrate transport via diffusion (extracellular to periplasm), encoded by ECs0268 or ECs1012 or ompN or ECs3104.
- Chloride [extracellular space] <-> Chloride [periplasm]. chloride (Cl-1) transport via diffusion (extracellular to periplasm), encoded by ECs0268 or ECs1012 or ompN or ECs3104.
- CMP [extracellular space] <-> CMP [periplasm]. CMP transport via diffusion (extracellular to periplasm), encoded by ECs0268 or ECs1012 or ompN or ECs3104.
- Chloramphenicol [extracellular space] <-> Chloramphenicol [periplasm]. Chloramphenicol transport via diffusion (extracellular to periplasm), encoded by ompN or ECs3104 or ECs1012 or ECs0268.
- CO2 [extracellular space] <-> CO2 [periplasm]. CO2 transport via diffusion (extracellular to periplasm), encoded by ECs0268 or ECs1012 or ompN or ECs3104.
- Co2+ [extracellular space] <-> Co2+ [periplasm]. cobalt (Co+2) transport via diffusion (extracellular to periplasm), encoded by ECs0268 or ECs1012 or ompN or ECs3104.
- D-Carnitine [extracellular space] <-> D-Carnitine [periplasm]. D-carnitine transport via diffusion (extracellular to periplasm), encoded by ompN or ECs3104 or ECs1012 or ECs0268.
- L-Carnitine [extracellular space] <-> L-Carnitine [periplasm]. L-carnitine transport via diffusion (extracellular to periplasm), encoded by ECs0268 or ECs1012 or ompN or ECs3104.
- Cytosine [extracellular space] <-> Cytosine [periplasm]. cytosine transport via diffusion (extracellular to periplasm), encoded by ECs0268 or ECs1012 or ompN or ECs3104.
- Cu2+ [extracellular space] <-> Cu2+ [periplasm]. copper (Cu+2) transport via diffusion (extracellular to periplasm), encoded by ECs3104 or ECs0268 or ECs1012 or ompN.
- Cu+ [extracellular space] <-> Cu+ [periplasm]. copper (Cu+1) transport via diffusion (extracellular to periplasm), encoded by ECs0268 or ECs1012 or ompN or ECs3104.
- Hydrogen cyanide [extracellular space] <-> Hydrogen cyanide [periplasm]. Cyanide transport via diffusion (extracellular to periplasm), encoded by ECs0268 or ECs1012 or ompN or ECs3104.
- Cyanate [extracellular space] <-> Cyanate [periplasm]. Cyanate transport via diffusion (extracellular to periplasm), encoded by ECs0268 or ECs1012 or ompN or ECs3104.
- D-Cysteine [extracellular space] <-> D-Cysteine [periplasm]. D-cysteine transport via diffusion (extracellular to periplasm), encoded by ECs0268 or ECs1012 or ompN or ECs3104.
- L-Cysteine [extracellular space] <-> L-Cysteine [periplasm]. L-cysteine transport via diffusion (extracellular to periplasm), encoded by ECs0268 or ECs1012 or ompN or ECs3104.
- Cytidine [extracellular space] <-> Cytidine [periplasm]. cytidine transport via diffusion (extracellular to periplasm), encoded by ECs0268 or ECs1012 or ompN or ECs3104.
- D-Lactate [extracellular space] <-> D-Lactate [periplasm]. D-lactate transport via diffusion (extracellular to periplasm), encoded by ECs0268 or ECs1012 or ompN or ECs3104.
- D-Alanine [extracellular space] <-> D-Alanine [periplasm]. D-Alanine transport via diffusion (extracellular to periplasm), encoded by ECs0268 or ECs1012 or ompN or ECs3104.
- dAMP [extracellular space] <-> dAMP [periplasm]. dAMP transport via diffusion (extracellular to periplasm), encoded by ECs0268 or ECs1012 or ompN or ECs3104.
- 1,5-Diaminopentane [extracellular space] <-> 1,5-Diaminopentane [periplasm]. 1,5-Diaminopentane transport via diffusion (extracellular to periplasm), encoded by ECs0268 or ECs1012 or ompN or ECs3104.
- Decanoate (n-C10:0) [extracellular space] <-> Decanoate (n-C10:0) [periplasm]. Decanoate transport via diffusion (extracellular to periplasm), encoded by ECs0268 or ECs1012 or ompN or ECs3104.
- dCMP [extracellular space] <-> dCMP [periplasm]. dCMP transport via diffusion (extracellular to periplasm), encoded by ECs0268 or ECs1012 or ompN or ECs3104.
- 2-Dehydro-3-deoxy-D-gluconate [extracellular space] <-> 2-Dehydro-3-deoxy-D-gluconate [periplasm]. 2-dehydro-3-deoxy-D-gluconate transport via diffusion (extracellular to periplasm), encoded by ECs1012 or ompN or ECs3104 or ECs0268.
- dGMP [extracellular space] <-> dGMP [periplasm]. dGMP transport via diffusion (extracellular to periplasm), encoded by ECs0268 or ECs1012 or ompN or ECs3104.
- Deoxyguanosine [extracellular space] <-> Deoxyguanosine [periplasm]. deoxyguanosine transport via diffusion (extracellular to periplasm), encoded by ECs0268 or ECs1012 or ompN or ECs3104.
- Dihydroxyacetone [extracellular space] <-> Dihydroxyacetone [periplasm]. Dihydroxyacetone transport via diffusion (extracellular to periplasm), encoded by ECs0268 or ECs1012 or ompN or ECs3104.
- dIMP [extracellular space] <-> dIMP [periplasm]. dIMP transport via diffusion (extracellular to periplasm), encoded by ECs0268 or ECs1012 or ompN or ECs3104.
- Deoxyinosine [extracellular space] <-> Deoxyinosine [periplasm]. deoxyinosine transport via diffusion (extracellular to periplasm), encoded by ECs0268 or ECs1012 or ompN or ECs3104.
- Dimethyl sulfoxide [extracellular space] <-> Dimethyl sulfoxide [periplasm]. Dimethyl sulfoxide transport via diffusion (extracellular to periplasm), encoded by ECs0268 or ECs1012 or ompN or ECs3104.
- Dimethyl sulfide [extracellular space] <-> Dimethyl sulfide [periplasm]. Dimethyl sulfide transport via diffusion (extracellular to periplasm), encoded by ECs0268 or ECs1012 or ompN or ECs3104.
- Dopamine [extracellular space] <-> Dopamine [periplasm]. dopamine transport via diffusion (extracellular to periplasm), encoded by ECs0268 or ECs1012 or ompN or ECs3104.
- doxorubicin [extracellular space] <-> doxorubicin [periplasm]. Doxorubicin transport via diffusion (extracellular to periplasm), encoded by ompN or ECs3104 or ECs1012 or ECs0268.
- D-Serine [extracellular space] <-> D-Serine [periplasm]. D-serine transport via diffusion (extracellular to periplasm), encoded by ECs0268 or ECs1012 or ompN or ECs3104.
- dTMP [extracellular space] <-> dTMP [periplasm]. dTMP transport via diffusion (extracellular to periplasm), encoded by ECs0268 or ECs1012 or ompN or ECs3104.
- dUMP [extracellular space] <-> dUMP [periplasm]. dUMP transport via diffusion (extracellular to periplasm), encoded by ECs0268 or ECs1012 or ompN or ECs3104.
- Ethanolamine [extracellular space] <-> Ethanolamine [periplasm]. ethanolamine transport via diffusion (extracellular), encoded by ECs0268 or ECs1012 or ompN or ECs3104.
- ethanesulfonate [extracellular space] <-> ethanesulfonate [periplasm]. ethanesulfonate transport via diffusion (extracellular to periplasm), encoded by ECs0268 or ECs1012 or ompN or ECs3104.
- Ethanol [extracellular space] <-> Ethanol [periplasm]. ethanol transport via diffusion (extracellular to periplasm), encoded by ECs0268 or ECs1012 or ompN or ECs3104.
- D-Fructose 6-phosphate [extracellular space] <-> D-Fructose 6-phosphate [periplasm]. fructose 6-phosphate transport via diffusion (extracellular to periplasm), encoded by ECs0268 or ECs1012 or ompN or ECs3104.
- Formaldehyde [extracellular space] <-> Formaldehyde [periplasm]. formaldehyde transport via diffusion (extracellular to periplasm), encoded by ECs0268 or ECs1012 or ompN or ECs3104.
- Fe2+ [extracellular space] <-> Fe2+ [periplasm]. iron (II) transport via diffusion (extracellular to periplasm), encoded by ECs0268 or ECs1012 or ompN or ECs3104.
- Fe3+ [extracellular space] <-> Fe3+ [periplasm]. iron (III) transport via diffusion (extracellular to periplasm), encoded by ECs0268 or ECs1012 or ompN or ECs3104.
- Formate [extracellular space] <-> Formate [periplasm]. formate transport via diffusion (extracellular to periplasm), encoded by ECs0268 or ECs1012 or ompN or ECs3104.
- fructoselysine [extracellular space] <-> fructoselysine [periplasm]. fructoselysine transporter via diffusion (extracellular), encoded by ECs0268 or ECs1012 or ompN or ECs3104.
- D-Fructuronate [extracellular space] <-> D-Fructuronate [periplasm]. D-fructuronate transport via diffusion (extracellular), encoded by ECs0268 or ECs1012 or ompN or ECs3104.
- D-Fructose [extracellular space] <-> D-Fructose [periplasm]. D-fructose transport via diffusion (extracellular to periplasm), encoded by ECs0268 or ECs1012 or ompN or ECs3104.
- L-Fucose [extracellular space] <-> L-Fucose [periplasm]. L-fucose transport via diffusion (extracellular to periplasm), encoded by ECs0268 or ECs1012 or ompN or ECs3104.
- Fumarate [extracellular space] <-> Fumarate [periplasm]. Fumarate transport via diffusion (extracellular to periplasm), encoded by ECs0268 or ECs1012 or ompN or ECs3104.
- fusidic acid [extracellular space] <-> fusidic acid [periplasm]. Fusidic acid transport via diffusion (extracellular to periplasm), encoded by ompN or ECs3104 or ECs1012 or ECs0268.
- D-Glucose 1-phosphate [extracellular space] <-> D-Glucose 1-phosphate [periplasm]. D-glucose 1-phosphate transport via diffusion, encoded by ECs0268 or ECs1012 or ompN or ECs3104.
- sn-Glycero-3-phosphocholine [extracellular space] <-> sn-Glycero-3-phosphocholine [periplasm]. glycero-3-phosphocholine transport via diffusion (extracellular to periplasm), encoded by ECs0268 or ECs1012 or ompN or ECs3104.
- sn-Glycero-3-phosphoethanolamine [extracellular space] <-> sn-Glycero-3-phosphoethanolamine [periplasm]. glycero-3-phosphoethanolamine transport via diffusion (extracellular to periplasm), encoded by ECs1012 or ompN or ECs3104 or ECs0268.
- Glycerophosphoglycerol [extracellular space] <-> Glycerophosphoglycerol [periplasm]. glycerophoglycerol transport via diffusion (extracellular to periplasm), encoded by ECs0268 or ECs1012 or ompN or ECs3104.
- sn-Glycero-3-phospho-1-inositol [extracellular space] <-> sn-Glycero-3-phospho-1-inositol [periplasm]. glycero-3-phospho-1-inositol transport via diffusion (extracellular to periplasm), encoded by ECs0268 or ECs1012 or ompN or ECs3104.
- Glycerophosphoserine [extracellular space] <-> Glycerophosphoserine [periplasm]. glycerophosphserine transport via diffusion (extracellular to periplasm), encoded by ECs0268 or ECs1012 or ompN or ECs3104.
- D-Glucose 6-phosphate [extracellular space] <-> D-Glucose 6-phosphate [periplasm]. glucose 6-phosphate transport via diffusion (extracellular to periplasm), encoded by ECs0268 or ECs1012 or ompN or ECs3104.
- alpha-D-Galactose 1-phosphate [extracellular space] <-> alpha-D-Galactose 1-phosphate [periplasm]. D-galactose 1-phosphate transport via diffusion (extracellular to periplasm), encoded by ECs0268 or ECs1012 or ompN or ECs3104.
- beta D-Galactose [extracellular space] <-> beta D-Galactose [periplasm]. beta D-galactose transport via diffusion (extracellular to periplasm), encoded by ECs0268 or ECs1012 or ompN or ECs3104.
- L-Galactonate [extracellular space] <-> L-Galactonate [periplasm]. L-galactonate transport via diffusion (extracellular to periplasm), encoded by ECs3104 or ompN or ECs1012 or ECs0268.
- D-Galactonate [extracellular space] <-> D-Galactonate [periplasm]. D-galactonate transport via diffusion (extracellular to periplasm), encoded by ECs0268 or ECs1012 or ompN or ECs3104.
- D-Galactarate [extracellular space] <-> D-Galactarate [periplasm]. D-galactarte transport via diffusion (extracellular to periplasm), encoded by ECs0268 or ECs1012 or ompN or ECs3104.
- Galactitol [extracellular space] <-> Galactitol [periplasm]. Galactitol transport via diffusion (extracellular to periplasm), encoded by ECs0268 or ECs1012 or ompN or ECs3104.
- D-Galacturonate [extracellular space] <-> D-Galacturonate [periplasm]. D-galacturonate transport via diffusion (extracellular to periplasm), encoded by ECs0268 or ECs1012 or ompN or ECs3104.
- D-Galactose [extracellular space] <-> D-Galactose [periplasm]. D-galactose transport via diffusion (extracellular to periplasm), encoded by ECs0268 or ECs1012 or ompN or ECs3104.
- D-Glucosamine 6-phosphate [extracellular space] <-> D-Glucosamine 6-phosphate [periplasm]. D-glucosamine 6-phosphate transport via diffusion (extracellular to periplasm), encoded by ECs0268 or ECs1012 or ompN or ECs3104.
- D-Glucosamine [extracellular space] <-> D-Glucosamine [periplasm]. D-glucosamine transport via diffusion (extracellular to periplasm), encoded by ECs0268 or ECs1012 or ompN or ECs3104.
- gamma-butyrobetaine [extracellular space] <-> gamma-butyrobetaine [periplasm]. gamma-butyrobetaine transport via diffusion (extracellular to periplasm), encoded by ECs0268 or ECs1012 or ompN or ECs3104.
- GDP [extracellular space] <-> GDP [periplasm]. GDP transport via diffusion (extracellular to periplasm), encoded by ompN or ECs3104 or ECs1012 or ECs0268.
- D-Gluconate [extracellular space] <-> D-Gluconate [periplasm]. D-gluconate transport via diffusion (extracellular to periplasm), encoded by ECs0268 or ECs1012 or ompN or ECs3104.
- D-Glucarate [extracellular space] <-> D-Glucarate [periplasm]. D-glucarate transport via diffusion (extracellular to periplasm), encoded by ECs0268 or ECs1012 or ompN or ECs3104.
- D-Glucuronate 1-phosphate [extracellular space] <-> D-Glucuronate 1-phosphate [periplasm]. D-glucuronate 1-phosphate transport via diffusion (extracellular to periplasm), encoded by ECs0268 or ECs1012 or ompN or ECs3104.
- D-Glucuronate [extracellular space] <-> D-Glucuronate [periplasm]. D-glucuronat transport via diffusion (extracellular to periplasm), encoded by ECs0268 or ECs1012 or ompN or ECs3104.
- D-Glucose [extracellular space] <-> D-Glucose [periplasm]. glucose transport via diffusion (extracellular to periplasm), encoded by ECs0268 or ECs1012 or ompN or ECs3104.
- L-Glutamine [extracellular space] <-> L-Glutamine [periplasm]. L-glutamine transport via diffusion (extracellular to periplasm), encoded by ECs0268 or ECs1012 or ompN or ECs3104.
- L-Glutamate [extracellular space] <-> L-Glutamate [periplasm]. L-glutamate transport via diffusion (extracellular to periplasm), encoded by ECs0268 or ECs1012 or ompN or ECs3104.
- D-Glyceraldehyde [extracellular space] <-> D-Glyceraldehyde [periplasm]. Glyceraldehyde transport via diffusion (extracellular to periplasm), encoded by ECs0268 or ECs1012 or ompN or ECs3104.
- Glycine betaine [extracellular space] <-> Glycine betaine [periplasm]. Glycine betaine transport via diffusion (extracellular to periplasm), encoded by ECs0268 or ECs1012 or ompN or ECs3104.
- Glycerol 2-phosphate [extracellular space] <-> Glycerol 2-phosphate [periplasm]. Glycerol-2-phosphate transport via diffusion (extracellular to periplasm), encoded by ECs3104 or ECs0268 or ECs1012 or ompN.

Subsystem: Transport, Outer Membrane Porin